One subsystem of SRR9205553.asm1 (Gibbons-Lab/2021_microbiome_course_data), a genome-scale metabolic model of an organism or community that the file does not name: 7 reactions and 6 genes.
The model file names no subsystems; reactions are grouped by the subsystem or pathway that their identifiers have in BiGG, VMH, KEGG or MetaCyc, so a group may be only a fragment of its pathway.

reaction | equation | compartment | EC | gene rule | PMID
Fatty acid  CoA ligase  hexadecanoate | ATP + CoA + Hexadecanoate (n-C16:0) -> AMP + Palmitoyl-CoA (n-C16:0CoA) + Diphosphate | cytosol | 6.2.1.3 | k141_103_20 or k141_113_171 or k141_59_176 or k141_65_6 or k141_73_58 or k141_89_352 | -
Fatty acid  CoA ligase  hexadecenoate | ATP + CoA + Hexadecenoate (n-C16:1) -> AMP + Hexadecenoyl-CoA (n-C16:1CoA) + Diphosphate | cytosol | - | k141_103_20 or k141_113_171 or k141_59_176 or k141_65_6 or k141_73_58 or k141_89_352 | -
Fatty acid  CoA ligase  octadecanoate | ATP + CoA + Octadecanoate (n-C18:0) -> AMP + Diphosphate + Stearoyl-CoA (n-C18:0CoA) | cytosol | 6.2.1.3 | k141_103_20 or k141_113_171 or k141_59_176 or k141_65_6 or k141_73_58 or k141_89_352 | -
Fatty acid  CoA ligase  octadecenoate | ATP + CoA + Octadecenoate (n-C18:1) -> AMP + Octadecenoyl-CoA (n-C18:1CoA) + Diphosphate | cytosol | - | k141_103_20 or k141_113_171 or k141_59_176 or k141_65_6 or k141_73_58 or k141_89_352 | -
Fatty-acid--CoA ligase | ATP + CoA + Vaccenic acid -> AMP + Diphosphate + Vaccenyl coenzyme A | cytosol | - | k141_59_176 or k141_73_58 or k141_89_352 | -
Linoleic acid:CoA ligase (AMP-forming) | ATP + CoA + Linoleic acid (all cis C18:2) n-6 -> AMP + Linoleic coenzyme A + Diphosphate | cytosol | 6.2.1.3 | k141_103_20 or k141_113_171 or k141_59_176 or k141_65_6 or k141_73_58 or k141_89_352 | -
Fatty-acid--CoA ligase (octanoate) | ATP + CoA + Octanoate (n-C8:0) -> AMP + Octanoyl-CoA (n-C8:0CoA) + Diphosphate | cytosol | 6.2.1.3 | k141_103_20 or k141_113_171 or k141_59_176 or k141_65_6 or k141_73_58 or k141_89_352 | -

Subsystem: Fatty acid activation